EMBL GEMs Fructobacillus pseudoficulneus DSM 15468: Glycolysis / Gluconeogenesis
Organism: Fructobacillus pseudoficulneus DSM 15468
13 reactions and 14 genes.
The model file names no subsystems; reactions are grouped by the subsystem or pathway that their identifiers have in BiGG, VMH, KEGG or MetaCyc, so a group may be only a fragment of its pathway.

1. Enolase (ENO), EC 4.2.1.11
   D-Glycerate 2-phosphate <=> H2O + Phosphoenolpyruvate  (cytosol)
   Genes: WP_059378572.1

2. Pyruvate kinase (PYK), EC 2.7.1.40
   ADP + H+ + Phosphoenolpyruvate => ATP + Pyruvate  (cytosol)
   Genes: WP_059375151.1

3. L-lactate dehydrogenase (LDH_L), EC 1.1.1.27
   L-Lactate + NAD+ <=> H+ + NADH + Pyruvate  (cytosol)
   Genes: WP_059378627.1

4. Phosphoglycerate mutase (PGM), EC 5.4.2.12
   D-Glycerate 2-phosphate <=> 3-Phospho-D-glycerate  (cytosol)
   Genes: WP_059377237.1 or WP_059378068.1 or WP_059378128.1 or WP_059378956.1

5. Phosphoglycerate kinase (PGK), EC 2.7.2.3
   3-Phospho-D-glycerate + ATP <=> 3-Phospho-D-glyceroyl phosphate + ADP  (cytosol)
   Genes: WP_059378936.1

6. Glyceraldehyde-3-phosphate dehydrogenase (GAPD), EC 1.2.1.59
   Glyceraldehyde 3-phosphate + NAD+ + Phosphate <=> 3-Phospho-D-glyceroyl phosphate + H+ + NADH  (cytosol)
   Genes: WP_059378346.1

7. Triose-phosphate isomerase (TPI), EC 5.3.1.1
   Dihydroxyacetone phosphate <=> Glyceraldehyde 3-phosphate  (cytosol)
   Genes: WP_059378570.1 or WP_059378936.1

8. Glucose-6-phosphate phosphatase (G6PP), EC 3.1.3.9
   D-Glucose 6-phosphate + H2O => D-Glucose + Phosphate  (cytosol)
   Genes: WP_059378505.1

9. Hexokinase (D-glucose:ATP) (HEX1), EC 2.7.1.2
   ATP + D-Glucose => ADP + D-Glucose 6-phosphate + H+  (cytosol)
   Genes: WP_059375916.1

10. Glucose-6-phosphate isomerase (PGI), EC 5.3.1.9
   D-Glucose 6-phosphate <=> D-Fructose 6-phosphate  (cytosol)
   Genes: WP_059376624.1

11. Glycogen phosphorylase (GLCP)
   Glycogen + Phosphate => D-Glucose 1-phosphate  (cytosol)

12. Glucose-1-phosphate adenylyltransferase (GLGC), EC 2.7.7.27
   ATP + D-Glucose 1-phosphate + H+ => ADPglucose + Diphosphate  (cytosol)
   Genes: WP_059377706.1

13. Glycogen synthase (ADPGlc) (GLCS1), EC 2.4.1.21
   ADPglucose => ADP + Glycogen + H+  (cytosol)